Naphthalene degradation - Streptococcus agalactiae GD201008-001 (serotype Ia)
KEGG pathway sgc00626
Organism: Streptococcus agalactiae GD201008-001 (serotype Ia) (Prokaryotes > Bacteria > Bacilli > Streptococcus)
The steps and any description are KEGG's general ones. This genome's genes are matched to them by orthology.
Class: Metabolism > Xenobiotics biodegradation and metabolism

Reactions:
1-Hydroxymethylnaphthalene => 1-Naphthaldehyde. 1-Hydroxymethylnaphthalene + NAD+ <=> 1-Naphthaldehyde + NADH + H+ (R06917, EC 1.1.1.1). Catalysed by acetaldehyde dehydrogenase / alcohol dehydrogenase: adhE (A964_0052); alcohol dehydrogenase, propanol-preferring: adhP (A964_0053).
(2-Naphthyl)methanol => 2-Naphthaldehyde. (2-Naphthyl)methanol + NAD+ <=> 2-Naphthaldehyde + NADH + H+ (R06927, EC 1.1.1.1). Catalysed by acetaldehyde dehydrogenase / alcohol dehydrogenase: adhE; alcohol dehydrogenase, propanol-preferring: adhP.
